Fatty acid elongation in Lactobacillus acetotolerans
Subsystem of Lactobacillus acetotolerans strain UBA4886 (Tjmoutinho/Lactobacillus), a genome-scale metabolic model of Lactobacillus acetotolerans. It holds 6 reactions and 1 gene.
The model file names no subsystems; reactions are grouped by the subsystem or pathway that their identifiers have in BiGG, VMH, KEGG or MetaCyc, so a group may be only a fragment of its pathway.

1. Hexanoyl-CoA:acetyl-CoA C-acyltransferase, EC 2.3.1.16
   Acetyl-CoA + Hexanoyl-CoA <-> CoA + 3-Oxooctanoyl-CoA  (cytosol)
   Genes: 1600_._16_._peg_._193

2. Octanoyl-CoA:acetyl-CoA C-acyltransferase, EC 2.3.1.16
   Acetyl-CoA + Octanoyl-CoA <-> CoA + 3-Oxodecanoyl-CoA  (cytosol)
   Genes: 1600_._16_._peg_._193

3. myristoyl-CoA:acetylCoA C-myristoyltransferase, EC 2.3.1.155, 2.3.1.16
   Acetyl-CoA + Myristoyl-CoA <-> CoA + 3-Oxopalmitoyl-CoA  (cytosol)
   Genes: 1600_._16_._peg_._193

4. Decanoyl-CoA:acetyl-CoA C-acyltransferase, EC 2.3.1.16
   Acetyl-CoA + Decanoyl-CoA <-> CoA + 3-Oxododecanoyl-CoA  (cytosol)
   Genes: 1600_._16_._peg_._193

5. butanoyl-CoA:acetyl-CoA C-butanoyltransferase, EC 2.3.1.16, 2.3.1.9
   Acetyl-CoA + Butyryl-CoA <-> CoA + 3-Oxohexanoyl-CoA  (cytosol)
   Genes: 1600_._16_._peg_._193 or 1600_._16_._peg_._193

6. Lauroyl-CoA:acetyl-CoA C-acyltransferase, EC 2.3.1.16
   Acetyl-CoA + Lauroyl-CoA <-> CoA + 3-Oxotetradecanoyl-CoA  (cytosol)
   Genes: 1600_._16_._peg_._193